akk_GCF_023516715.1 (Zhangjyfree/fast-mic-manuscript): L-phenylalanine degradation VI (Stickland reaction)
Organism: an organism or community that the file does not name
18 reactions and 4 genes.

1. Phenyllactate:NAD+ oxidoreductase, EC 1.1.1.110
   NAD + PLCT ⇌ H+ + NADH + Phenylpyruvate  (cytosol)
   Genes: NZ_JAMGSI010000002_1_529
   MetaNetX MNXR106955

2. L-Phenylalanine:2-oxoglutarate aminotransferase, EC 2.6.1.1, 2.6.1.57, 2.6.1.27
   2-Oxoglutarate + L-Phenylalanine ⇌ L-Glutamate + Phenylpyruvate  (cytosol)
   Genes: NZ_JAMGSI010000001_1_1162 or NZ_JAMGSI010000001_1_394 or NZ_JAMGSI010000001_1_607
   MetaNetX MNXR102631

3. L-Aspartate:2-oxoglutarate aminotransferase, EC 2.6.1.1, 2.6.1.57, 2.6.1.27
   2-Oxoglutarate + L-Aspartate ⇌ Oxaloacetate + L-Glutamate  (cytosol)
   Genes: NZ_JAMGSI010000001_1_1162 or NZ_JAMGSI010000001_1_394 or NZ_JAMGSI010000001_1_607
   KEGG R00355; MetaNetX MNXR96079

4. L-Tryptophan:2-oxoglutarate aminotransferase, EC 2.6.1.1, 2.6.1.57, 2.6.1.27
   2-Oxoglutarate + L-Tryptophan ⇌ L-Glutamate + Indolepyruvate  (cytosol)
   Genes: NZ_JAMGSI010000001_1_1162 or NZ_JAMGSI010000001_1_394 or NZ_JAMGSI010000001_1_607
   KEGG R00684; MetaNetX MNXR104947

5. L-Tyrosine:2-oxoglutarate aminotransferase, EC 2.6.1.1, 2.6.1.57, 2.6.1.27
   2-Oxoglutarate + L-Tyrosine ⇌ L-Glutamate + p-hydroxyphenylpyruvate  (cytosol)
   Genes: NZ_JAMGSI010000001_1_1162 or NZ_JAMGSI010000001_1_394 or NZ_JAMGSI010000001_1_607
   KEGG R00734; MetaNetX MNXR105000

6. L-Cysteine:2-oxoglutarate aminotransferase, EC 2.6.1.1, 2.6.1.57, 2.6.1.27
   2-Oxoglutarate + L-Cysteine ⇌ L-Glutamate + Mercaptopyruvate  (cytosol)
   Genes: NZ_JAMGSI010000001_1_1162 or NZ_JAMGSI010000001_1_394 or NZ_JAMGSI010000001_1_607
   KEGG R00895, R00896; MetaNetX MNXR96990

7. L-Cysteate:2-oxoglutarate aminotransferase, EC 2.6.1.1, 2.6.1.57, 2.6.1.27
   2-Oxoglutarate + L-Cysteate ⇌ L-Glutamate + 3-Sulfopyruvate  (cytosol)
   Genes: NZ_JAMGSI010000001_1_1162 or NZ_JAMGSI010000001_1_394 or NZ_JAMGSI010000001_1_607
   KEGG R02433; MetaNetX MNXR95161

8. 3-Sulfino-L-alanine:2-oxoglutarate aminotransferase, EC 2.6.1.1, 2.6.1.57, 2.6.1.27
   2-Oxoglutarate + 3-Sulfinoalanine ⇌ L-Glutamate + 3-Sulfinopyruvate  (cytosol)
   Genes: NZ_JAMGSI010000001_1_1162 or NZ_JAMGSI010000001_1_394 or NZ_JAMGSI010000001_1_607
   KEGG R02619; MetaNetX MNXR107620

9. 5-Hydroxy-L-tryptophan:2-oxoglutarate aminotransferase, EC 2.6.1.1, 2.6.1.57, 2.6.1.27
   2-Oxoglutarate + 5-Hydroxy-L-tryptophan ⇌ L-Glutamate + 5-Hydroxyindolepyruvate  (cytosol)
   Genes: NZ_JAMGSI010000001_1_1162 or NZ_JAMGSI010000001_1_394 or NZ_JAMGSI010000001_1_607
   MetaNetX MNXR107675

10. 2-keto-4-methylthiobutyrate transamination, EC 2.6.1.1, 2.6.1.57, 2.6.1.27
   L-Glutamate + 4-methylthio 2-oxobutyrate ⇌ L-Methionine + 2-Oxoglutarate  (cytosol)
   Genes: NZ_JAMGSI010000001_1_1162 or NZ_JAMGSI010000001_1_394 or NZ_JAMGSI010000001_1_607
   KEGG R07396; MetaNetX MNXR95923

11. L-erythro-4-Hydroxyglutamate:2-oxoglutarate aminotransferase, EC 2.6.1.1, 2.6.1.57, 2.6.1.27
   2-Oxoglutarate + (2S,4R)-2-amino-4-hydroxypentanedioate ⇌ L-Glutamate + (2R)-2-hydroxy-4-oxopentanedioate  (cytosol)
   Genes: NZ_JAMGSI010000001_1_1162 or NZ_JAMGSI010000001_1_394 or NZ_JAMGSI010000001_1_607

12. 4-hydroxyphenyllactate:NAD+ oxidoreductase, EC 1.1.1.110
   NAD + HPL ⇌ H+ + NADH + p-hydroxyphenylpyruvate  (cytosol)
   Genes: NZ_JAMGSI010000002_1_529
   KEGG R03336; MetaNetX MNXR94842

13. (R)-3-(4-hydroxyphenyl)lactate:NAD+ 2-oxidoreductase, EC 1.1.1.110
   NAD + (R)-3-(4-Hydroxyphenyl)lactate ⇌ H+ + NADH + p-hydroxyphenylpyruvate  (cytosol)
   Genes: NZ_JAMGSI010000002_1_529
   KEGG R03337; MetaNetX MNXR108103

14. 4-Hydroxyphenyllactate:NADP+ oxidoreductase, EC 1.1.1.110
   NADP + HPL ⇌ H+ + NADPH + p-hydroxyphenylpyruvate  (cytosol)
   Genes: NZ_JAMGSI010000002_1_529
   KEGG R03338; MetaNetX MNXR108104

15. (R)-3-(4-hydroxyphenyl)lactate:NADP+ 2-oxidoreductase, EC 1.1.1.110
   NADP + (R)-3-(4-Hydroxyphenyl)lactate ⇌ H+ + NADPH + p-hydroxyphenylpyruvate  (cytosol)
   Genes: NZ_JAMGSI010000002_1_529
   KEGG R03339; MetaNetX MNXR108105

16. Indolelactate:NAD+ oxidoreductase, EC 1.1.1.110
   NAD + Indolelactate ⇌ H+ + NADH + Indolepyruvate  (cytosol)
   Genes: NZ_JAMGSI010000002_1_529
   KEGG R01971; MetaNetX MNXR107253

17. L-arogenate:2-oxoglutarate aminotransferase, EC 2.6.1.1, 2.6.1.57, 2.6.1.27
   Oxaloacetate + Pretyrosine ⇌ L-Aspartate + Prephenate  (cytosol)
   Genes: NZ_JAMGSI010000001_1_1162 or NZ_JAMGSI010000001_1_394 or NZ_JAMGSI010000001_1_607
   KEGG R01731; MetaNetX MNXR107146

18. Phenyllactate:NADP+ oxidoreductase, EC 1.1.1.110
   NADP + PLCT ⇌ H+ + NADPH + Phenylpyruvate  (cytosol)
   Genes: NZ_JAMGSI010000002_1_529
   MetaNetX MNXR106956